Lactobacillus murinus strain UBA7190 (Tjmoutinho/Lactobacillus): Vitamin B6 metabolism
Organism: Ligilactobacillus murinus
7 reactions and 6 genes.
The model file names no subsystems; reactions are grouped by the subsystem or pathway that their identifiers have in BiGG, VMH, KEGG or MetaCyc, so a group may be only a fragment of its pathway.

1. D-erythrose 4-phosphate:NAD+ oxidoreductase, EC 1.2.1.72
   H2O + NAD + D-Erythrose4-phosphate -> NADH + 2 H+ + 4-Phosphoerythronate  (cytosol)
   Genes: 1622_._19_._peg_._1603

2. ATP:pyridoxal 5'-phosphotransferase, EC 2.7.1.35
   ATP + Pyridoxal <-> ADP + Pyridoxal phosphate + H+  (cytosol)
   Genes: (1622_._19_._peg_._1619 or 1622_._19_._peg_._302) or 1622_._19_._peg_._927

3. O-Phospho-4-hydroxy-L-threonine phospho-lyase (adding water), EC 4.2.3.1
   H2O + 4-(Phosphonooxy)-threonine -> Phosphate + 4-Hydroxy-L-threonine  (cytosol)
   Genes: 1622_._19_._peg_._929

4. ATP:pyridoxine 5'-phosphotransferase, EC 2.7.1.-, 2.7.1.35
   ATP + Pyridoxol <-> ADP + H+ + Pyridoxine phosphate  (cytosol)
   Genes: (1622_._19_._peg_._1619 or 1622_._19_._peg_._302) or 1622_._19_._peg_._927

5. ATP:pyridoxal 5'-phosphotransferase, EC 2.7.1.35
   ATP + PM <-> ADP + H+ + Pyridoxamine phosphate  (cytosol)
   Genes: (1622_._19_._peg_._1619 or 1622_._19_._peg_._302) or 1622_._19_._peg_._927

6. O-Phospho-4-hydroxy-L-threonine:2-oxoglutarate aminotransferase, EC 2.6.1.52
   2-Oxoglutarate + 4-(Phosphonooxy)-threonine <-> L-Glutamate + 2-Oxo-3-hydroxy-4-phosphobutanoate  (cytosol)
   Genes: 1622_._19_._peg_._904

7. Pyridoxal 5-phosphate synthase
   L-Glutamine + Glyceraldehyde3-phosphate + D-Ribulose5-phosphate -> 3 H2O + Phosphate + Pyridoxal phosphate + L-Glutamate + H+  (cytosol)

Genes: 1622_._19_._peg_._1603, 1622_._19_._peg_._1619, 1622_._19_._peg_._302, 1622_._19_._peg_._927, 1622_._19_._peg_._929, 1622_._19_._peg_._904